One subsystem of 205920.11 (emmamglass/PATHGENN), a genome-scale metabolic model of Ehrlichia chaffeensis str. Arkansas: 8 reactions and 4 genes.
The model file names no subsystems; reactions are grouped by the subsystem or pathway that their identifiers have in BiGG, VMH, KEGG or MetaCyc, so a group may be only a fragment of its pathway.
The model names genes by KEGG entries, such as ech:ECH_0599. These are probably homologs, not this organism's own genes.

reaction | equation | compartment | EC | gene rule | PMID
Propionyl-Coa Carboxylase | Propionyl-CoA + H2CO3 + ATP → D-methylmalonyl-CoA + ADP + Phosphate + H+ | cytosol | 6.4.1.3 | ech:ECH_0599 or ech:ECH_0487 | -
(S)-3-Hydroxyisobutyryl-CoA hydro-lyase | Methacrylyl-CoA + H2O ⇌ (S)-3-Hydroxyisobutyryl-CoA | cytosol | 4.2.1.17 | dex:HWD60_13890 | -
Enoyl-Coa Hydratase, 3-Hydroxyisovaleryl-Coa Forming | Dimethylacryloyl-CoA + H2O ⇌ 3-Hydroxyisovaleryl-CoA | cytosol | 4.2.1.17 | dex:HWD60_13890 | -
Unsaturated Acyl-Coa Hydratase | 2-methyl-3-hydroxy-butyryl-CoA ⇌ Tiglyl-CoA + H2O | cytosol | 4.2.1.17 | dex:HWD60_13890 | -
3-methyl-2-oxobutanoate dehydrogenase, 4-Methyl-2-oxopentanoate transforming | 4MOP + TPP + H+ ⇌ 3-Methyl-1-hydroxybutyl-TPP + CO2 | cytosol | 1.2.4.4 | phm:PSMK_10410 | -
3-methyl-2-oxobutanoate dehydrogenase, 3-Methyl-2-oxopentanoate transforming | 3MOP + TPP + H+ ⇌ 2-Methyl-1-hydroxybutyl-TPP + CO2 | cytosol | 1.2.4.4 | phm:PSMK_10410 | -
3-methyl-2-oxobutanoate dehydrogenase, 2-Methyl-1-hydroxypropyl-ThPP transforming | 2-Methyl-1-hydroxypropyl-TPP + Lipoamide ⇌ TPP + S-(2-Methylpropionyl)-dihydrolipoamide | cytosol | 1.2.4.4 | phm:PSMK_10410 | -
3-methyl-2-oxobutanoate dehydrogenase | TPP + H+ + 3-Methyl-2-oxobutanoate ⇌ CO2 + 2-Methyl-1-hydroxypropyl-TPP | cytosol | 1.2.4.4 | phm:PSMK_10410 | -

Subsystem: Valine, leucine and isoleucine degradation